cleanWorkspace (franciscozorrilla/Chalmers-iGEM2018): Fructose and Mannose metabolism
Organism: an organism or community that the file does not name
4 reactions and 12 genes.

1. HMR_0454, EC 2.7.1.28
   ATP + glyceraldehyde → ADP + GAP  (system)

2. HMR_4490, EC 2.7.1.1
   ATP + mannose → ADP + mannose-6-phosphate  (system)
   Genes: HKDC1 or HK1 or HK2 or HK3

3. HMR_4706, EC 3.1.3.46, 3.1.3.11
   fructose-2,6-bisphosphate + H2O → fructose-6-phosphate + phosphate  (system)
   Genes: BP1 or TIGAR or DLX4 or PFKFB4 or PFKFB2 or PFKFB1 or PFKFB3

4. HMR_8768, EC 1.1.1.271
   GDP-4-dehydro-6-deoxy-D-mannose + H+ + NADPH → GDP-L-fucose + NADP+  (system)
   Genes: TSTA3